Tryptophan metabolism - Saccharolobus islandicus M.16.4
KEGG pathway sid00380
Organism: Saccharolobus islandicus M.16.4 (Prokaryotes > Archaea > Thermoproteota > Saccharolobus)
Derived from the reference map by orthology, which does not show that the pathway is active here.
Class: Metabolism > Amino acid metabolism

Reactions:
  (Indol-3-yl)acetamide => Indole-3-acetate. (Indol-3-yl)acetamide + H2O <=> Indole-3-acetate + Ammonia (R03096, EC 3.5.1.4). Catalysed by amidase: M164_0374.
  2-Oxoadipate => Glutaryl-CoA. 2-Oxoadipate + CoA + NAD+ <=> Glutaryl-CoA + CO2 + NADH + H+ (R01933, EC 1.2.1.-). Catalysed by dihydrolipoyl dehydrogenase: M164_2728, M164_1095, M164_0857.
  Crotonoyl-CoA => (S)-3-Hydroxybutanoyl-CoA. (S)-3-Hydroxybutanoyl-CoA <=> Crotonoyl-CoA + H2O (R03026, EC 4.2.1.17). Catalysed by enoyl-CoA hydratase: M164_2673.
  Acetoacetyl-CoA => Acetyl-CoA. 2 Acetyl-CoA <=> CoA + Acetoacetyl-CoA (R00238, EC 2.3.1.9). Catalysed by acetyl-CoA C-acetyltransferase: M164_2440, M164_2672, M164_0192, M164_0705, M164_0706, M164_0846, M164_1583, M164_2604.
